Alanine, aspartate and glutamate metabolism in an organism or community that the file does not name
Subsystem of tarmodelcandida only guolv (hongzhonglu/AlphaGEM), a genome-scale metabolic model of an organism or community that the file does not name. It holds 16 reactions and 15 genes.

1. 1-pyrroline-5-carboxylate dehydrogenase (r_0012), EC 1.2.1.88
   1-pyrroline-5-carboxylate + 2 H2O + NAD → H+ + L-glutamate + NADH  (mitochondrion)
   Genes: Q5AK46
   Evidence: PMID 387737
   Note: rxnDirection curated (PR #227)

2. L-alanine transaminase (r_0674), EC 2.6.1.2
   2-oxoglutarate + L-alanine ⇌ L-glutamate + pyruvate  (mitochondrion)
   Genes: A0A1D8PJP4

3. aspartate transaminase (r_0218), EC 2.6.1.1
   2-oxoglutarate + L-aspartate ⇌ L-glutamate + oxaloacetate  (compartment p)
   Genes: A0A1D8PHC9
   Evidence: PMID 9288922

4. Monoamide of a dicarboxylic acid amidohydrolase (r_4336), EC 3.5.1.3
   H2O + 2-Oxoglutaramate ⇌ 2-oxoglutarate + ammonium  (cytosol)
   Genes: Q59WF0
   Note: added after new annotation (PR #142)

5. 4-aminobutyrate transaminase (r_0068), EC 2.6.1.19
   2-oxoglutarate + gamma-aminobutyrate → L-glutamate + succinic semialdehyde  (cytosol)
   Genes: A0A1D8PH55
   Evidence: PMID 10590462

6. aspartate transaminase (r_0216), EC 2.6.1.1
   2-oxoglutarate + L-aspartate ⇌ L-glutamate + oxaloacetate  (cytosol)
   Genes: A0A1D8PHC9
   Evidence: PMID 1859361

7. glutamate decarboxylase (r_0469), EC 4.1.1.15
   H+ + L-glutamate → CO2 + gamma-aminobutyrate  (cytosol)
   Genes: A0A1D8PF79
   Evidence: PMID 11031268

8. glutamate dehydrogenase (NAD) (r_0470), EC 1.4.1.2
   H2O + L-glutamate + NAD → 2-oxoglutarate + ammonium + H+ + NADH  (cytosol)
   Genes: A0A1D8PI00
   Evidence: PMID 14554197

9. glutamate dehydrogenase (NADP) (r_0471), EC 1.4.1.4
   2-oxoglutarate + ammonium + H+ + NADPH → H2O + L-glutamate + NADP(+)  (cytosol)
   Genes: A0A1D8PMH8

10. glutamine synthetase (r_0476), EC 6.3.1.2
   ammonium + ATP + L-glutamate → ADP + H+ + L-glutamine + phosphate  (cytosol)
   Genes: A0A1D8PSY1
   Evidence: PMID 9611819

11. asparagine synthase (glutamine-hydrolysing) (r_0211), EC 6.3.5.4
   ATP + H2O + L-aspartate + L-glutamine → AMP + diphosphate + H+ + L-asparagine + L-glutamate  (cytosol)
   Genes: A0A1D8PIB2
   Evidence: PMID 9881155

12. L-asparaginase (r_0679), EC 3.5.1.1
   H2O + L-asparagine → ammonium + L-aspartate  (cytosol)
   Genes: A0A1D8PU58
   Evidence: PMID 8026756

13. glutamate synthase (NADH2) (r_0472), EC 1.4.1.14
   2-oxoglutarate + H+ + L-glutamine + NADH → 2 L-glutamate + NAD  (cytosol)
   Genes: A0A1D8PDU9
   Evidence: PMID 9657994

14. glutaminase (r_0475)
   H2O + L-glutamine → ammonium + L-glutamate  (cytosol)
   Genes: A0A1D8PCS7
   Evidence: PMID 3309138

15. glutamine-fructose-6-phosphate transaminase (r_0477), EC 2.6.1.16
   D-fructose 6-phosphate + L-glutamine → alpha-D-glucosamine 6-phosphate + L-glutamate  (cytosol)
   Genes: P53704
   Evidence: PMID 2656689
   Note: alternative MetaNetX ID MNXR124393 (PR #220)

16. succinate-semialdehyde dehydrogenase (NADP) (r_1023), EC 1.2.1.16
   H2O + NADP(+) + succinic semialdehyde → 2 H+ + NADPH + succinate  (cytosol)
   Genes: A0A1D8PM94
   Evidence: PMID 11031268

Genes: Q5AK46, A0A1D8PH55, A0A1D8PIB2, A0A1D8PHC9, A0A1D8PF79, A0A1D8PI00, A0A1D8PMH8, A0A1D8PDU9, A0A1D8PCS7, A0A1D8PSY1, P53704, A0A1D8PJP4, A0A1D8PU58, A0A1D8PM94, Q59WF0